One subsystem of AGORA2 Clostridium bolteae 90A5, a genome-scale metabolic model of Clostridium bolteae 90A5, version 2.01: 4 reactions and 5 genes.

reaction | equation | compartment | EC | gene rule | PMID
Adenine Phosphoribosyltransferase | Adenine + 5-Phospho-alpha-D-ribose 1-diphosphate -> AMP + Diphosphate | cytosol | 2.4.2.7, 2.4.2.8 | WP_002569020.1 or HMPREF1095_RS20370 | -
Guanine Phosphoribosyltransferase | Guanine + 5-Phospho-alpha-D-ribose 1-diphosphate -> GMP + Diphosphate | cytosol | 2.4.2.22, 2.4.2.7, 2.4.2.8 | HMPREF1095_RS22885 | -
Hypoxanthine Phosphoribosyltransferase (Hypoxanthine) | Hypoxanthine + 5-Phospho-alpha-D-ribose 1-diphosphate -> IMP + Diphosphate | cytosol | 2.4.2.8 | HMPREF1095_RS22885 | -
uracil phosphoribosyltransferase | 5-Phospho-alpha-D-ribose 1-diphosphate + uracil -> Diphosphate + UMP | cytosol | 2.4.2.9 | unknown gene and (WP_002564356.1 or HMPREF1095_RS09335) | -

Genes: WP_002569020.1, HMPREF1095_RS20370, HMPREF1095_RS22885, WP_002564356.1, HMPREF1095_RS09335

Subsystem: Nucleotide salvage pathway